One subsystem of Path2Models BMID000000141675, a genome-scale metabolic model of Streptomyces sp. SirexAA-E: 34 reactions and 44 genes.
The model assigns no subsystems; reactions are grouped by the KEGG pathway of their KEGG reaction, so a group may be only a fragment of its pathway. Arrows are two-way because the pipeline did not curate directions.

1. L-serine hydro-lyase (adding homocysteine; L-cystathionine-forming), EC 4.2.1.22
   H2O + L-cystathionine dizwitterion ⇌ homocysteine zwitterion + L-serine  (intracellular)
   Genes: SACTE_2542 or MetaCyc_GHMW_2418_MONOMER or MetaCyc_GHMW_2578_MONOMER

2. 5-Methyltetrahydrofolate:L-homocysteine S-methyltransferase, EC 2.1.1.13, 2.1.1.14
   L-methionine zwitterion + (6S)-5,6,7,8-tetrahydrofolate ⇌ homocysteine zwitterion + 5-methyltetrahydrofolate(2-)  (intracellular)
   Genes: SACTE_1087 or SACTE_5081 or SACTE_5110 or SACTE_6064 or MetaCyc_GHMW_1098_MONOMER or MetaCyc_GHMW_4771_MONOMER or MetaCyc_GHMW_6149_MONOMER

3. L-cystathionine L-homocysteine-lyase (deaminating; pyruvate-forming), EC 4.4.1.8
   H2O + L-cystathionine dizwitterion ⇌ homocysteine zwitterion + NH4(+) + pyruvate  (intracellular)
   Genes: SACTE_3077

4. 5-Methyltetrahydropteroyltri-L-glutamate:L-homocysteine S-methyltransferase, EC 2.1.1.14
   homocysteine zwitterion + 5-methyltetrahydropteroyltri-L-glutamate(4-) ⇌ tetrahydropteroyltri-L-glutamate(4-) + L-methionine zwitterion  (intracellular)
   Genes: SACTE_5081 or SACTE_6064 or SACTE_1087 or SACTE_5110 or MetaCyc_GHMW_1098_MONOMER or MetaCyc_GHMW_4771_MONOMER or MetaCyc_GHMW_6149_MONOMER or MetaCyc_GHMW_5163_MONOMER

5. ATP:L-methionine S-adenosyltransferase, EC 2.5.1.6
   H2O + ATP + L-methionine zwitterion ⇌ diphosphate(3-) + S-adenosyl-L-methionine + phosphate  (intracellular)
   Genes: SACTE_0880 or SACTE_6324 or MetaCyc_GHMW_884_MONOMER or MetaCyc_GHMW_6409_MONOMER

6. S-Adenosyl-L-methionine:L-homocysteine S-methyltransferase, EC 2.1.1.-, 2.1.1.10
   H(+) + S-adenosyl-L-homocysteine + L-methionine zwitterion ⇌ homocysteine zwitterion + S-adenosyl-L-methionine  (intracellular)
   Genes: SACTE_5110 or SACTE_1087 or SACTE_5081 or SACTE_6064 or MetaCyc_GHMW_5192_MONOMER

7. S-adenosyl-L-methionine carboxy-lyase [(5-deoxy-5-adenosyl)(3-aminopropyl)methylsulfonium-forming], EC 4.1.1.50
   H(+) + S-adenosyl-L-methionine ⇌ CO(2) + S-adenosylmethioninaminium  (intracellular)

8. S-adenosylmethioninamine:putrescine 3-aminopropyltransferase, EC 2.5.1.16
   H(+) + spermidine(3+) + 5'-S-methyl-5'-thioadenosine ⇌ putrescine + S-adenosylmethioninaminium  (intracellular)
   Genes: SACTE_3082

9. S-adenosylmethioninamine:spermidine 3-aminopropyltransferase, EC 2.5.1.16, 2.5.1.22
   H(+) + 5'-S-methyl-5'-thioadenosine + spermine(4+) ⇌ spermidine(3+) + S-adenosylmethioninaminium  (intracellular)
   Genes: SACTE_3082 or MetaCyc_GHMW_3127_MONOMER

10. S-Adenosyl-L-homocysteine hydrolase, EC 3.3.1.1
   S-adenosyl-L-homocysteine + H2O ⇌ homocysteine zwitterion + adenosine  (intracellular)
   Genes: SACTE_2490 or MetaCyc_GHMW_2526_MONOMER

11. O-acetyl-L-homoserine:hydrogen sulfide S-(3-amino-3-carboxypropyl)transferase, EC 2.5.1.49, 4.2.99.10, 4.2.99.8
   O-acetyl-L-homoserine zwitterion + hydrogen sulfide ⇌ homocysteine zwitterion + acetate  (intracellular)
   Genes: SACTE_5695 or MetaCyc_GHMW_5777_MONOMER

12. O3-acetyl-L-serine:hydrogen-sulfide 2-amino-2-carboxyethyltransferase, EC 2.5.1.47, 2.5.1.49, 2.5.1.65, 4.2.99.8
   acetate + L-cysteine zwitterion ⇌ O-acetyl-L-serine zwitterion + hydrogen sulfide  (intracellular)
   Genes: SACTE_0484 or SACTE_2387 or MetaCyc_GHMW_2418_MONOMER or MetaCyc_GHMW_5777_MONOMER

13. O3-Acetyl-L-serine acetate-lyase (adding hydrogen sulfide), EC 2.5.1.47, 2.5.1.48
   H(+) + S-sulfo-L-cysteine + acetate ⇌ trioxidosulfanidosulfate(1-) + O-acetyl-L-serine zwitterion  (intracellular)
   Genes: SACTE_2387 or MetaCyc_GHMW_5777_MONOMER

14. acetyl-CoA:L-serine O-acetyltransferase, EC 2.3.1.30
   CoA + O-acetyl-L-serine zwitterion ⇌ acetyl-CoA(4-) + L-serine  (intracellular)

15. Acetyl-CoA:L-homoserine O-acetyltransferase, EC 2.3.1.31
   CoA + O-acetyl-L-homoserine zwitterion ⇌ acetyl-CoA(4-) + L-homoserine zwitterion  (intracellular)
   Genes: SACTE_5694 or MetaCyc_GHMW_5776_MONOMER

16. L-Homoserine:NAD+ oxidoreductase, EC 1.1.1.3
   H(+) + NADH(2-) + L-aspartate 4-semialdehyde ⇌ L-homoserine zwitterion + NAD(+)  (intracellular)
   Genes: SACTE_4549

17. L-homoserine:NADP+ oxidoreductase, EC 1.1.1.3
   H(+) + L-aspartate 4-semialdehyde + NADPH ⇌ L-homoserine zwitterion + NADP(+)  (intracellular)
   Genes: SACTE_4549 or MetaCyc_GHMW_4625_MONOMER

18. L-Aspartate-4-semialdehyde:NADP+ oxidoreductase (phosphorylating), EC 1.2.1.11
   H(+) + 4-phosphonato-L-aspartic acid(2-) + NADPH ⇌ L-aspartate 4-semialdehyde + NADP(+) + phosphate  (intracellular)
   Genes: SACTE_2066 or SACTE_3051 or MetaCyc_GHMW_2091_MONOMER or MetaCyc_GHMW_3096_MONOMER

19. L-Serine hydro-lyase, EC 4.3.1.17
   2-aminoacrylic acid + H2O ⇌ L-serine  (intracellular)
   Genes: SACTE_4668

20. 3-Mercaptopyruvate:cyanide sulfurtransferase, EC 2.8.1.2
   pyruvate + trioxidosulfanidosulfate(1-) ⇌ 3-mercaptopyruvate + HSO(3)(-)  (intracellular)
   Genes: SACTE_3601 or SACTE_5013

21. O-acetyl-L-homoserine acetate-lyase (L-homocysteine forming), EC 2.5.1.49
   H(+) + thioredoxin + trioxidosulfanidosulfate(1-) + O-acetyl-L-homoserine zwitterion ⇌ homocysteine zwitterion + thioredoxin disulfide + acetate + HSO(3)(-)  (intracellular)
   Genes: SACTE_5695

22. Trimethylaminoacetate:L-homosysteine S-methyltransferase, EC 2.1.1.5
   homocysteine zwitterion + betaine ⇌ N,N-dimethylglycine zwitterion + L-methionine zwitterion  (intracellular)
   Genes: SACTE_1087 or SACTE_5081 or SACTE_5110 or SACTE_6064

23. L-methionine methanethiol-lyase (deaminating;2-oxobutanoate-forming), EC 4.4.1.11
   H2O + L-methionine zwitterion ⇌ NH4(+) + 2-oxobutanoate + methanethiol  (intracellular)
   Genes: SACTE_0685

24. L-cystathionine cysteine-lyase (deaminating; 2-oxobutanoate-forming), EC 4.4.1.1
   H2O + L-cystathionine dizwitterion ⇌ NH4(+) + 2-oxobutanoate + L-cysteine zwitterion  (intracellular)
   Genes: MetaCyc_GHMW_4278_MONOMER

25. L-Cysteine hydrogen-sulfide-lyase (deaminating; pyruvate-forming), EC 4.1.99.1, 4.4.1.1, 4.4.1.8
   H2O + L-cysteine zwitterion ⇌ H(+) + NH4(+) + pyruvate + hydrogen sulfide  (intracellular)
   Genes: SACTE_3077

26. L-Cystine L-Cysteine-lyase (deaminating), EC 4.4.1.1, 4.4.1.8
   H2O + L-cystine zwitterion ⇌ NH4(+) + pyruvate + 3-disulfanyl-L-alanine zwitterion  (intracellular)
   Genes: SACTE_3077

27. S-(5-deoxy-D-ribos-5-yl)-L-homocysteine homocysteine-lyase [(4S)-4,5-dihydroxypentan-2,3-dione-forming], EC 4.4.1.21
   homocysteine zwitterion + (S)-4,5-dihydroxypentane-2,3-dione ⇌ S-(5-deoxy-D-ribos-5-yl)-L-homocysteine zwitterion  (intracellular)

28. S-Adenosyl-L-homocysteine homocysteinylribohydrolase, EC 3.2.2.9
   adenine + S-(5-deoxy-D-ribos-5-yl)-L-homocysteine zwitterion ⇌ S-adenosyl-L-homocysteine + H2O  (intracellular)

29. ATP:L-aspartate 4-phosphotransferase, EC 2.7.2.4
   ATP + L-aspartate(1-) ⇌ 4-phosphonato-L-aspartic acid(2-) + ADP  (intracellular)
   Genes: SACTE_3052 or MetaCyc_GHMW_3097_MONOMER

30. 5-Methylthio-5-deoxy-D-ribose-1-phosphate ketol-isomerase, EC 5.3.1.23
   S-methyl-5-thio-alpha-D-ribose 1-phosphate(2-) ⇌ S-methyl-5-thio-D-ribulose 1-phosphate(2-)  (intracellular)
   Genes: SACTE_2481 or MetaCyc_GHMW_2514_MONOMER

31. S-methyl-5-thio-D-ribulose-1-phosphate hydro-lyase, EC 4.2.1.109
   H2O + 5-(methylsulfanyl)-2,3-dioxopentyl phosphate(2-) ⇌ S-methyl-5-thio-D-ribulose 1-phosphate(2-)  (intracellular)
   Genes: MetaCyc_GHMW_2514_MONOMER

32. S-methyl-5'-thioadenosine:phosphate S-methyl-5-thio-alpha-D-ribosyl-transferase, EC 2.4.2.28
   adenine + S-methyl-5-thio-alpha-D-ribose 1-phosphate(2-) ⇌ 5'-S-methyl-5'-thioadenosine + phosphate  (intracellular)
   Genes: SACTE_2649 or MetaCyc_GHMW_2688_MONOMER

33. 1,2-dihydroxy-5-(methylthio)pent-1-en-3-one:oxygen oxidoreductase (formate-forming), EC 1.13.11.54
   H(+) + 4-methylthio-2-oxobutanoate + formate ⇌ dioxygen + 1,2-dihydroxy-3-keto-5-methylthiopentene  (intracellular)

34. 2-hydroxy-5-(methylthio)-3-oxopent-1-enyl phosphate phosphohydrolase, EC 3.1.3.77, 3.1.3.87
   H2O + 5-(methylsulfanyl)-2,3-dioxopentyl phosphate(2-) ⇌ H(+) + 1,2-dihydroxy-3-keto-5-methylthiopentene + phosphate  (intracellular)

Subsystem: Cysteine and methionine metabolism